The Consensus Genome-Scale Metabolic Model of Yeast (hongzhonglu/digital_cell_course): Phenylalanine metabolism
Organism: Saccharomyces cerevisiae S288C
5 reactions and 8 genes.

1. aldehyde dehydrogenase (2-phenylethanol, NAD) (r_0169), EC 1.1.1.-, 1.1.1.1, 1.1.1.284
   H+ + NADH + phenylacetaldehyde -> 2-phenylethanol + NAD  (cytoplasm)
   Genes: ADH5 or SFA1 or ADH1
   Evidence: PMID 12702265
   KEGG R02611; MetaNetX MNXR95722

2. aldehyde dehydrogenase (2-phenylethanol, NAD) (r_0170), EC 1.1.1.1
   H+ + NADH + phenylacetaldehyde -> 2-phenylethanol + NAD  (mitochondrion)
   Genes: ADH4 or ADH3
   Evidence: PMID 12499363
   KEGG R02611; MetaNetX MNXR95722

3. aldehyde dehydrogenase (2-phenylethanol, NADP) (r_0171), EC 1.1.1.2
   H+ + NADPH + phenylacetaldehyde -> 2-phenylethanol + NADP(+)  (cytoplasm)
   Genes: ADH7 or ADH6
   Evidence: PMID 11742541, 12423374
   MetaNetX MNXR95723

4. 2-phenylacetamide amidohydrolase (r_4227), EC 3.5.1.4
   H2O + 2-Phenylacetamide <-> ammonium + phenylacetic acid  (cytoplasm)
   Genes: AMD2
   KEGG R02540; MetaNetX MNXR95813
   Note: added after new annotation (PR #142)

5. R06790 (r_4568)
   H+ + phenylacetic acid -> 4-hydroxyphenyl acetate  (cytoplasm)
   KEGG R06790; MetaNetX MNXR139469
   Note: metabolites observed in metabolomics data (PR #156) | MetaNetX ID curated (PR #220)

Genes: ADH5, SFA1, ADH1, ADH4, ADH3, ADH7, ADH6, AMD2